One subsystem of SRR9205914.asm1 (Gibbons-Lab/2021_microbiome_course_data), a genome-scale metabolic model of an organism or community that the file does not name: 16 reactions and 21 genes.
The model file names no subsystems; reactions are grouped by the subsystem or pathway that their identifiers have in BiGG, VMH, KEGG or MetaCyc, so a group may be only a fragment of its pathway.

1. Aspartate kinase, EC 2.7.2.4
   L-Aspartate + ATP <-> 4-Phospho-L-aspartate + ADP  (cytosol)
   Genes: k141_64_330 or k141_65_127

2. Aspartate-semialdehyde dehydrogenase, EC 1.2.1.11
   L-Aspartate 4-semialdehyde + Nicotinamide adenine dinucleotide phosphate + Phosphate <-> 4-Phospho-L-aspartate + H+ + Nicotinamide adenine dinucleotide phosphate - reduced  (cytosol)
   Genes: k141_64_341

3. L-allo-threonine dehydrogenase, EC 1.1.1.381
   L-Allo-threonine + Nicotinamide adenine dinucleotide phosphate <-> L-2-Amino-3-oxobutanoate + H+ + Nicotinamide adenine dinucleotide phosphate - reduced  (cytosol)
   Genes: k141_41_213

4. Homoserine dehydrogenase (NADPH), EC 1.1.1.3
   L-Homoserine + Nicotinamide adenine dinucleotide phosphate <-> L-Aspartate 4-semialdehyde + H+ + Nicotinamide adenine dinucleotide phosphate - reduced  (cytosol)
   Genes: k141_64_330 or k141_65_127

5. Dihydrodipicolinate synthase
   L-Aspartate 4-semialdehyde + Pyruvate -> 2,3-Dihydrodipicolinate + 2 H2O + H+  (cytosol)
   Genes: k141_21_161

6. Dihydrodipicolinate reductase (NADPH), EC 1.3.1.26
   2,3-Dihydrodipicolinate + H+ + Nicotinamide adenine dinucleotide phosphate - reduced -> Nicotinamide adenine dinucleotide phosphate + 2,3,4,5-Tetrahydrodipicolinate  (cytosol)
   Genes: k141_65_176

7. Tetrahydrodipicolinate succinylase, EC 2.3.1.117
   H2O + Succinyl-CoA + 2,3,4,5-Tetrahydrodipicolinate -> Coenzyme A + N-Succinyl-2-L-amino-6-oxoheptanedioate  (cytosol)
   Genes: k141_46_18 or k141_64_328

8. Succinyldiaminopimelate transaminase, EC 2.6.1.17
   2-Oxoglutarate + N-Succinyl-LL-2,6-diaminoheptanedioate <-> L-Glutamate + N-Succinyl-2-L-amino-6-oxoheptanedioate  (cytosol)
   Genes: k141_21_30 or k141_41_131 or k141_46_40 or k141_64_54 or k141_65_159

9. Homoserine kinase, EC 2.7.1.39
   ATP + L-Homoserine -> ADP + H+ + O-Phospho-L-homoserine  (cytosol)
   Genes: k141_18_30

10. Threonine synthase, EC 4.2.3.1
   H2O + O-Phospho-L-homoserine -> Phosphate + L-Threonine  (cytosol)
   Genes: k141_18_29 or k141_46_11

11. Threonine aldolase, EC 4.1.2.48, 4.1.2.5
   L-Threonine -> Acetaldehyde + Glycine  (cytosol)
   Genes: k141_46_58

12. Phospho-L-threonine phosphatase (periplasmic), EC 3.1.3
   H2O + L-Threonine O-3-phosphate -> Phosphate + L-Threonine  (periplasm)
   Genes: k141_15_29

13. Succinyl-diaminopimelate desuccinylase, EC 3.5.1.18
   H2O + N-Succinyl-LL-2,6-diaminoheptanedioate -> LL-2,6-Diaminoheptanedioate + Succinate  (cytosol)
   Genes: k141_65_20

14. Diaminopimelate epimerase, EC 5.1.1.7
   LL-2,6-Diaminoheptanedioate <-> Meso-2,6-Diaminoheptanedioate  (cytosol)
   Genes: k141_43_8

15. Diaminopimelate decarboxylase, EC 4.1.1.20
   Meso-2,6-Diaminoheptanedioate + H+ -> CO2 + L-Lysine  (cytosol)
   Genes: k141_65_70

16. L-allo-Threonine Aldolase
   L-Allo-threonine -> Acetaldehyde + Glycine  (cytosol)
   Genes: k141_46_58

Subsystem: Threonine and Lysine Metabolism